Tyrosine, Tryptophan, and Phenylalanine Metabolism in an organism or community that the file does not name
Subsystem of SRR9275288.asm1 (Gibbons-Lab/2021_microbiome_course_data), a genome-scale metabolic model of an organism or community that the file does not name. It holds 20 reactions and 22 genes.
The model file names no subsystems; reactions are grouped by the subsystem or pathway that their identifiers have in BiGG, VMH, KEGG or MetaCyc, so a group may be only a fragment of its pathway.

reaction | equation | compartment | EC | gene rule | PMID
DDPA: 3-deoxy-D-arabino-heptulosonate 7-phosphate synthetase | D-Erythrose 4-phosphate + H2O + Phosphoenolpyruvate → 2-Dehydro-3-deoxy-D-arabino-heptonate 7-phosphate + Phosphate | cytosol | 2.5.1.54 | k141_35_18 or k141_35_19 | -
DHQS: 3-dehydroquinate synthase | 2-Dehydro-3-deoxy-D-arabino-heptonate 7-phosphate → 3-Dehydroquinate + Phosphate | cytosol | 4.2.3.4 | k141_41_108 | -
DHQTi: 3-dehydroquinate dehydratase, irreversible | 3-Dehydroquinate → 3-Dehydroshikimate + H2O | cytosol | 4.2.1.10 | k141_21_38 or k141_41_108 or k141_41_109 | -
SHK3Dr: Shikimate dehydrogenase | 3-Dehydroshikimate + H+ + NADPH ⇌ NADP+ + Shikimate | cytosol | 1.1.1.25, 1.1.1.282 | k141_41_108 or k141_41_247 | -
SHKK: Shikimate kinase | ATP + Shikimate → ADP + H+ + Shikimate 5-phosphate | cytosol | 2.7.1.71 | k141_41_108 | -
PSCVT: 3-phosphoshikimate 1-carboxyvinyltransferase | Phosphoenolpyruvate + Shikimate 5-phosphate ⇌ 5-O-(1-Carboxyvinyl)-3-phosphoshikimate + Phosphate | cytosol | 2.5.1.19 | k141_39_230 or k141_41_108 or k141_41_87 | -
CHORS: Chorismate synthase | 5-O-(1-Carboxyvinyl)-3-phosphoshikimate → Chorismate + Phosphate | cytosol | 4.2.3.5 | k141_41_107 | -
ANS: Anthranilate synthase | Chorismate + L-Glutamine → Anthranilate + L-Glutamate + H+ + Pyruvate | cytosol | 4.1.3.27 | k141_24_46 or k141_41_194 or (k141_24_46 and k141_41_194) or (k141_39_185 and k141_41_194) | -
ANPRT: Anthranilate phosphoribosyltransferase | Anthranilate + 5-Phospho-alpha-D-ribose 1-diphosphate → Diphosphate + N-(5-Phospho-D-ribosyl)anthranilate | cytosol | 2.4.2.18 | k141_24_46 or k141_39_185 or k141_41_194 | -
PRAIi: Phosphoribosylanthranilate isomerase (irreversible) | N-(5-Phospho-D-ribosyl)anthranilate → 1-(2-Carboxyphenylamino)-1-deoxy-D-ribulose 5-phosphate | cytosol | 5.3.1.24 | k141_39_299 | -
IGPS: Indole-3-glycerol-phosphate synthase | 1-(2-Carboxyphenylamino)-1-deoxy-D-ribulose 5-phosphate + H+ → C'-(3-Indolyl)-glycerol 3-phosphate + CO2 + H2O | cytosol | 4.1.1.48 | k141_24_46 or k141_41_195 | -
TRPS1: Tryptophan synthase (indoleglycerol phosphate) | C'-(3-Indolyl)-glycerol 3-phosphate + L-Serine → Glyceraldehyde 3-phosphate + H2O + L-Tryptophan | cytosol | 4.2.1.20 | k141_41_195 or k141_41_196 or (k141_41_195 and k141_41_196) | -
TRPS3: Tryptophan synthase (indoleglycerol phosphate) | C'-(3-Indolyl)-glycerol 3-phosphate → Glyceraldehyde 3-phosphate + Indole | cytosol | 4.1.2.8, 4.2.1.20 | k141_41_195 or k141_41_196 or (k141_41_195 and k141_41_196) | -
TRPS2: Tryptophan synthase (indole) | Indole + L-Serine → H2O + L-Tryptophan | cytosol | 4.2.1.122, 4.2.1.20 | k141_41_195 or (k141_41_195 and k141_41_196) | -
PHETA1: Phenylalanine transaminase | 2-Oxoglutarate + L-Phenylalanine ⇌ L-Glutamate + Phenylpyruvate | cytosol | 2.6.1.1, 2.6.1.5, 2.6.1.57, 2.6.1.9 | k141_19_12 or k141_19_62 or k141_39_303 or k141_41_240 or k141_43_12 | -
TYRTA: Tyrosine transaminase | 2-Oxoglutarate + L-Tyrosine ⇌ 3-(4-Hydroxyphenyl)pyruvate + L-Glutamate | cytosol | 2.6.1.1, 2.6.1.5, 2.6.1.57, 2.6.1.9 | k141_19_12 or k141_19_62 or k141_39_303 or k141_41_240 or k141_43_12 | -
TYRTAi: Tyrosine transaminase  irreversible | 3-(4-Hydroxyphenyl)pyruvate + L-Glutamate → 2-Oxoglutarate + L-Tyrosine | cytosol | 2.6.1.1, 2.6.1.5, 2.6.1.57, 2.6.1.9 | k141_19_12 | -
CHORM: Chorismate mutase | Chorismate → Prephenate | cytosol | 5.4.99.5 | k141_21_51 | -
PPND: Prephenate dehydrogenase | NAD+ + Prephenate → 3-(4-Hydroxyphenyl)pyruvate + CO2 + NADH | cytosol | 1.3.1.12 | k141_21_51 or k141_39_230 | -
PPNDH: Prephenate dehydratase | H+ + Prephenate → CO2 + H2O + Phenylpyruvate | cytosol | 4.2.1.51, 4.2.1.91 | k141_39_231 | -